De Novo Triacylglycerol Biosynthesis TG(i-22:0/12:0/17:0) (SMP0111491, PW112534)

Organism: Bos taurus
Category: Metabolic
Propagated by homology from PW042518

Reactions and transport:
1. NADH + Dihydroxyacetone phosphate + Hydrogen Ion => NAD + Glycerol 3-phosphate; catalysed by Glycerol-3-phosphate dehydrogenase [NAD(+)], cytoplasmic (GPD1)
2. Isodocosanoyl-CoA + Glycerol 3-phosphate => Coenzyme A + LPA(i-22:0/0:0); catalysed by Dihydroxyacetone phosphate acyltransferase (GNPAT)
3. Transport: LPA(i-22:0/0:0) [Mitochondrial Outer Membrane] => LPA(i-22:0/0:0) [Endoplasmic Reticulum Membrane]
4. LPA(i-22:0/0:0) + Lauroyl-CoA => Coenzyme A + PA(i-22:0/12:0); catalysed by 1-acyl-sn-glycerol-3-phosphate acyltransferase alpha (AGPAT1)
5. Water + PA(i-22:0/12:0) => DG(i-22:0/12:0/0:0) + Phosphate; catalysed by Lipin 1 (LPIN1)
6. Heptadecanoyl-CoA + DG(i-22:0/12:0/0:0) => Coenzyme A + TG(i-22:0/12:0/17:0); catalysed by Diacylglycerol O-acyltransferase 1 (DGAT1)

Linked pathways:
Glycolysis via Dihydroxyacetone phosphate

Proteins:
Glycerol-3-phosphate dehydrogenase [NAD(+)], cytoplasmic (GPD1, Q5EA88); Dihydroxyacetone phosphate acyltransferase (GNPAT, A4IF87); Lipin 1 (LPIN1, E1BPE8); Diacylglycerol O-acyltransferase 1 (DGAT1, Q8MK44); 1-acyl-sn-glycerol-3-phosphate acyltransferase alpha (AGPAT1, Q95JH2)

Metabolites:
Coenzyme A; DG(i-22:0/12:0/0:0); Dihydroxyacetone phosphate; Glycerol 3-phosphate; Heptadecanoyl-CoA; Hydrogen Ion; Isodocosanoyl-CoA; LPA(i-22:0/0:0); Lauroyl-CoA; NAD; NADH; PA(i-22:0/12:0); Phosphate; TG(i-22:0/12:0/17:0); Water

Description:
A triglyceride (TG, triacylglycerol, TAG, or triacylglyceride) is an ester derived from glycerol and three fatty acids. Triglycerides are the main constituents of body fat in humans and other animals, as well as vegetable fat. They are also present in the blood to enable the bidirectional transference of adipose fat and blood glucose from the liver, and are a major component of human skin oils (Wikipedia). De novo biosynthesis of triglycerides is also known as the phosphatidic acid pathway, and it is mainly associated with the liver and adipose tissue. All membrane-localized enzymes are coloured dark green in the image. First, dihydroxyacetone phosphate (or glycerone phosphate) from glycolysis is used by the cytosolic enzyme glycerol-3-phosphate dehydrogenase [NAD(+)] to synthesize sn-glycerol 3-phosphate. Second, the mitochondrial outer membrane enzyme glycerol-3-phosphate acyltransferase esterifies an acyl-group to the sn-1 position of sn-glycerol 3-phosphate to form 1-acyl-sn-glycerol 3-phosphate (lysophosphatidic acid or LPA). The next three steps are localized to the endoplasmic reticulum membrane. The enzyme 1-acyl-sn-glycerol-3-phosphate acyltransferase converts LPA into phosphatidic acid (1,2-diacyl-sn-glycerol 3-phosphate) by esterifying an acyl-group to the sn-2 position of the glycerol backbone. Next, magnesium-dependent phosphatidate phosphatase catalyzes the conversion of phosphatidic acid into diacylglycerol. Last, the enzyme diacylglycerol O-acyltransferase synthesizes triacylglycerol from diacylglycerol and a fatty acyl-CoA.

References:
PMID 8944226